Path2Models BMID000000140568: Pentose phosphate pathway
Organism: Synechococcus sp. (strain RCC307)
24 reactions and 18 genes.
The model assigns no subsystems; reactions are grouped by the KEGG pathway of their KEGG reaction, so a group may be only a fragment of its pathway. Arrows are two-way because the pipeline did not curate directions.

1. D-fructose-1,6-bisphosphate D-glyceraldehyde-3-phosphate-lyase (glycerone-phosphate-forming) (MNXR2184_i), EC 4.1.2.13
   D-fructofuranose 1,6-bisphosphate(4-) <=> D-glyceraldehyde 3-phosphate + glycerone phosphate  (intracellular)
   Genes: SynRCC307_1493 or SynRCC307_2020

2. 2-dehydro-3-deoxy-D-gluconate-6-phosphate D-glyceraldehyde-3-phosphate-lyase (MNXR1488_i), EC 4.1.2.-, 4.1.2.14
   pyruvate + D-glyceraldehyde 3-phosphate <=> 2-dehydro-3-deoxy-6-phosphonato-D-gluconate(3-)  (intracellular)
   Genes: SynRCC307_2192

3. 2-deoxy-D-ribose-5-phosphate acetaldehyde-lyase (D-glyceraldehyde-3-phosphate-forming) (MNXR1794_i), EC 4.1.2.4
   D-glyceraldehyde 3-phosphate + acetaldehyde <=> 2-deoxy-D-ribofuranose 5-phosphate(2-)  (intracellular)
   Genes: SynRCC307_1799

4. R02750 (MNXR34453_i), EC 2.7.1.15
   H(+) + 2-deoxy-D-ribofuranose 5-phosphate(2-) + ADP <=> ATP + Deoxyribose  (intracellular)
   Genes: SynRCC307_1169

5. Sedoheptulose-7-phosphate:D-glyceraldehyde-3-phosphate glycolaldehyde transferase (MNXR56324_i), EC 2.2.1.1
   sedoheptulose 7-phosphate(2-) + D-glyceraldehyde 3-phosphate <=> D-xylulose 5-phosphate(2-) + D-ribose 5-phosphate  (intracellular)
   Genes: SynRCC307_0130

6. ATP:D-ribose-5-phosphate diphosphotransferase (MNXR55861_i), EC 2.7.6.1
   H(+) + AMP + 5-phosphoribosyl diphosphate <=> ATP + D-ribose 5-phosphate  (intracellular)
   Genes: SynRCC307_0771

7. ATP:D-ribose 5-phosphotransferase (MNXR57089_i), EC 2.7.1.15
   H(+) + ADP + D-ribose 5-phosphate <=> ATP + beta-D-ribose  (intracellular)
   Genes: SynRCC307_1169

8. D-ribose-5-phosphate aldose-ketose-isomerase (MNXR55894_i), EC 5.3.1.20, 5.3.1.6
   D-ribulose 5-phosphate(2-) <=> D-ribose 5-phosphate  (intracellular)
   Genes: SynRCC307_1964

9. D-Ribose 1,5-phosphomutase (MNXR55844_i), EC 5.4.2.2, 5.4.2.7
   alpha-D-ribose 1-phosphate(2-) <=> D-ribose 5-phosphate  (intracellular)
   Genes: SynRCC307_0402

10. D-Ribulose-5-phosphate 3-epimerase (MNXR4653_i), EC 5.1.3.1
   D-xylulose 5-phosphate(2-) <=> D-ribulose 5-phosphate(2-)  (intracellular)
   Genes: SynRCC307_1256

11. 6-phospho-D-gluconate:NADP+ 2-oxidoreductase (decarboxylating) (MNXR2793_i), EC 1.1.1.-, 1.1.1.44
   CO(2) + D-ribulose 5-phosphate(2-) + NADPH <=> 6-phosphonatooxy-D-gluconate + NADP(+)  (intracellular)
   Genes: SynRCC307_1252

12. 6-Phospho-D-glucono-1,5-lactone lactonohydrolase (MNXR4190_i), EC 3.1.1.31
   H2O + 6-O-phosphono-D-glucono-1,5-lactone <=> H(+) + 6-phosphonatooxy-D-gluconate  (intracellular)
   Genes: SynRCC307_1251

13. D-glucose-6-phosphate:NADP+ 1-oxidoreductase (MNXR2456_i), EC 1.1.1.49
   H(+) + 6-O-phosphono-D-glucono-1,5-lactone + NADPH <=> NADP(+) + beta-D-glucose 6-phosphate(2-)  (intracellular)
   Genes: SynRCC307_0759

14. alpha-D-Glucose 6-phosphate ketol-isomerase (MNXR6501_i), EC 5.1.3.15, 5.3.1.9
   alpha-D-glucose 6-phosphate(2-) <=> beta-D-glucose 6-phosphate(2-)  (intracellular)
   Genes: SynRCC307_1347

15. beta-D-Glucose:NADP+ 1-oxoreductase (MNXR6068_i), EC 1.1.1.119, 1.1.1.47
   H(+) + D-glucono-1,5-lactone + NADPH <=> beta-D-glucose + NADP(+)  (intracellular)
   Genes: SynRCC307_1928

16. beta-D-Glucose:NAD+ 1-oxoreductase (MNXR14840_i), EC 1.1.1.118, 1.1.1.47
   H(+) + NADH(2-) + D-glucono-1,5-lactone <=> beta-D-glucose + NAD(+)  (intracellular)
   Genes: SynRCC307_1928

17. beta-D-Glucose:oxygen 1-oxidoreductase (MNXR6933_i), EC 1.1.3.4, 1.1.3.5
   beta-D-glucose + dioxygen <=> hydrogen peroxide + D-glucono-1,5-lactone  (intracellular)
   Genes: SynRCC307_1928

18. D-Glucono-1,5-lactone lactonohydrolase (MNXR5689_i), EC 3.1.1.17
   H2O + D-glucono-1,5-lactone <=> H(+) + D-gluconate  (intracellular)
   Genes: SynRCC307_1922

19. D-Fructose 6-phosphate:D-glyceraldehyde-3-phosphate glycolaldehyde transferase (MNXR35646_i), EC 2.2.1.1
   D-xylulose 5-phosphate(2-) + D-erythrose 4-phosphate(2-) <=> D-glyceraldehyde 3-phosphate + beta-D-fructofuranose 6-phosphate(2-)  (intracellular)
   Genes: SynRCC307_0130

20. sedoheptulose-7-phosphate:D-glyceraldehyde-3-phosphate glyceronetransferase (MNXR35645_i), EC 2.2.1.2
   D-erythrose 4-phosphate(2-) + beta-D-fructofuranose 6-phosphate(2-) <=> sedoheptulose 7-phosphate(2-) + D-glyceraldehyde 3-phosphate  (intracellular)
   Genes: SynRCC307_0863

21. D-Fructose-1,6-bisphosphate 1-phosphohydrolase (MNXR39683_i), EC 3.1.3.11
   H2O + D-fructofuranose 1,6-bisphosphate(4-) <=> beta-D-fructofuranose 6-phosphate(2-) + phosphate  (intracellular)
   Genes: SynRCC307_1255

22. alpha-D-Glucose 6-phosphate ketol-isomerase (MNXR35757_i), EC 5.3.1.9
   beta-D-fructofuranose 6-phosphate(2-) <=> alpha-D-glucose 6-phosphate(2-)  (intracellular)
   Genes: SynRCC307_1347

23. ATP:D-fructose-6-phosphate 1-phosphotransferase (MNXR39694_i), EC 2.7.1.11
   H(+) + D-fructofuranose 1,6-bisphosphate(4-) + ADP <=> ATP + beta-D-fructofuranose 6-phosphate(2-)  (intracellular)
   Genes: SynRCC307_1255

24. ADP:D-fructose-6-phosphate 1-phosphotransferase (MNXR39702_i), EC 2.7.1.146
   H(+) + AMP + D-fructofuranose 1,6-bisphosphate(4-) <=> ADP + beta-D-fructofuranose 6-phosphate(2-)  (intracellular)
   Genes: SynRCC307_1255

Genes: SynRCC307_1493, SynRCC307_2020, SynRCC307_1255, SynRCC307_1347, SynRCC307_2192, SynRCC307_1169, SynRCC307_1799, SynRCC307_0771, SynRCC307_0130, SynRCC307_1964, SynRCC307_1256, SynRCC307_1252, SynRCC307_1251, SynRCC307_0759, SynRCC307_1922, SynRCC307_1928, SynRCC307_0863, SynRCC307_0402